Cardiolipin Biosynthesis CL(20:4(5Z,8Z,11Z,14Z)/20:5(5Z,8Z,11Z,14Z,17Z)/14:0/20:3(11Z,14Z,17Z)) (SMP0337794)

Organism: Mus musculus
Category: Metabolite Pathway / Metabolic

Summary:
Cardiolipin (CL) is an important component of the inner mitochondrial membrane where it constitutes about 20% of the total lipid composition. It is essential for the optimal function of numerous enzymes that are involved in mitochondrial energy metabolism (Wikipedia). Cardiolipin biosynthesis occurs mainly in the mitochondria, but there also exists an alternative synthesis route for CDP-diacylglycerol that takes place in the endoplasmic reticulum. This second route may supplement this pathway. All membrane-localized enzymes are coloured dark green in the image. First, dihydroxyacetone phosphate (or glycerone phosphate) from glycolysis is used by the cytosolic enzyme glycerol-3-phosphate dehydrogenase [NAD(+)] to synthesize sn-glycerol 3-phosphate. Second, the mitochondrial outer membrane enzyme glycerol-3-phosphate acyltransferase esterifies an acyl-group to the sn-1 position of sn-glycerol 3-phosphate to form 1-acyl-sn-glycerol 3-phosphate (lysophosphatidic acid or LPA). Third, the enzyme 1-acyl-sn-glycerol-3-phosphate acyltransferase converts LPA into phosphatidic acid (PA or 1,2-diacyl-sn-glycerol 3-phosphate) by esterifying an acyl-group to the sn-2 position of the glycerol backbone. PA is then transferred to the inner mitochondrial membrane to continue cardiolipin synthesis. Fourth, magnesium-dependent phosphatidate cytidylyltransferase catalyzes the conversion of PA into CDP-diacylglycerol. Fifth, CDP-diacylglycerol--glycerol-3-phosphate 3-phosphatidyltransferase synthesizes phosphatidylglycerophosphate (PGP). Sixth, phosphatidylglycerophosphatase and protein-tyrosine phosphatase dephosphorylates PGP to form phosphatidylglycerol (PG). Last, cardiolipin synthase catalyzes the synthesis of cardiolipin by transferring a phosphatidyl group from a second CDP-diacylglycerol to PG. It requires a divalent metal cation cofactor.

References:
PMID 3027100, PMID 3755721, PMID 3015943, PMID 1721057, PMID 16682971, PMID 16141072